# D-Amino acid metabolism - Wolbachia endosymbiont of Dirofilaria (Dirofilaria) immitis
KEGG pathway wef00470
Organism: Wolbachia endosymbiont of Dirofilaria (Dirofilaria) immitis (Prokaryotes > Bacteria > Alphaproteobacteria > Wolbachia)
Genes are placed on KEGG's reference pathway by orthology. The organism may not use every step.
Class: Metabolism > Metabolism of other amino acids

## Reactions
D-Alanine => D-Alanyl-D-alanine. ATP + 2 D-Alanine <=> ADP + Orthophosphate + D-Alanyl-D-alanine (R01150, EC 6.3.2.4). Catalysed by D-alanine-D-alanine ligase: GOY12_02725.
D-Glutamine => D-Glutamate. D-Glutamine + H2O <=> D-Glutamate + Ammonia (R01579, EC 3.5.1.2). Catalysed by phosphoribosylformylglycinamidine synthase subunit PurQ / glutaminase: GOY12_03605.
D-Glutamate => UDP-N-acetylmuramoyl-L-alanyl-D-glutamate. ATP + UDP-N-acetylmuramoyl-L-alanine + D-Glutamate <=> ADP + Orthophosphate + UDP-N-acetylmuramoyl-L-alanyl-D-glutamate (R02783, EC 6.3.2.9). Catalysed by UDP-N-acetylmuramoylalanine--D-glutamate ligase: murD (GOY12_00450).
L-Glutamate <=> D-Glutamate (R00260, EC 5.1.1.3). Catalysed by alanine/glutamate racemase: metC (GOY12_01925).
LL-2,6-Diaminoheptanedioate <=> meso-2,6-Diaminoheptanedioate (R02735, EC 5.1.1.7). Catalysed by diaminopimelate epimerase: dapF (GOY12_02045).
